ecModel_batch (SysBioChalmers/EnzymeConstrained_humanModels): Carnitine shuttle (endoplasmic reticular) (part 1 of 2)
Organism: Homo sapiens
311 reactions and 7 genes.

1. HMR_2778
   L-carnitine [cytosol] + O-acetylcarnitine [endoplasmic reticulum] => L-carnitine [endoplasmic reticulum] + O-acetylcarnitine [cytosol]
   Genes: SLC22A5

2. HMR_2825
   L-carnitine [endoplasmic reticulum] + L-oleoylcarnitine [cytosol] => L-carnitine [cytosol] + L-oleoylcarnitine [endoplasmic reticulum]
   Genes: SLC22A5

3. HMR_2783
   L-carnitine [cytosol] + malonyl-carnitin [endoplasmic reticulum] => L-carnitine [endoplasmic reticulum] + malonyl-carnitin [cytosol]
   Genes: SLC25A20 or SLC25A29

4. HMR_2829
   (9E)-octadecenoylcarnitine [cytosol] + L-carnitine [endoplasmic reticulum] => (9E)-octadecenoylcarnitine [endoplasmic reticulum] + L-carnitine [cytosol]
   Genes: SLC22A5

5. (No1)
   (9E)-octadecenoylcarnitine [endoplasmic reticulum] + CoA [endoplasmic reticulum] + 7.215e-06 prot_P43155 [extracellular] => (9E)-octadecenoyl-CoA [endoplasmic reticulum] + L-carnitine [endoplasmic reticulum]
   Genes: CRAT

6. HMR_2833
   (6Z,9Z)-octadecadienoylcarnitine [cytosol] + L-carnitine [endoplasmic reticulum] => (6Z,9Z)-octadecadienoylcarnitine [endoplasmic reticulum] + L-carnitine [cytosol]
   Genes: SLC22A5

7. (No1)
   (6Z,9Z)-octadecadienoylcarnitine [endoplasmic reticulum] + CoA [endoplasmic reticulum] + 7.215e-06 prot_P43155 [extracellular] => (6Z,9Z)-octadecadienoyl-CoA [endoplasmic reticulum] + L-carnitine [endoplasmic reticulum]
   Genes: CRAT

8. HMR_2845
   (8Z,11Z)-eicosadienoylcarnitine [cytosol] + L-carnitine [endoplasmic reticulum] => (8Z,11Z)-eicosadienoylcarnitine [endoplasmic reticulum] + L-carnitine [cytosol]
   Genes: SLC22A5

9. (reversible)
   (8Z,11Z)-eicosadienoylcarnitine [endoplasmic reticulum] + L-carnitine [cytosol] => (8Z,11Z)-eicosadienoylcarnitine [cytosol] + L-carnitine [endoplasmic reticulum]
   Genes: SLC22A5

10. HMR_2847
   (5Z,8Z,11Z)-eicosatrienoylcarnitine [cytosol] + L-carnitine [endoplasmic reticulum] => (5Z,8Z,11Z)-eicosatrienoylcarnitine [endoplasmic reticulum] + L-carnitine [cytosol]
   Genes: SLC22A5

11. (reversible)
   (5Z,8Z,11Z)-eicosatrienoylcarnitine [endoplasmic reticulum] + L-carnitine [cytosol] => (5Z,8Z,11Z)-eicosatrienoylcarnitine [cytosol] + L-carnitine [endoplasmic reticulum]
   Genes: SLC22A5

12. HMR 2861
   (6Z,9Z,12Z,15Z)-octadecatetraenoylcarnitine [cytosol] + L-carnitine [endoplasmic reticulum] => (6Z,9Z,12Z,15Z)-octadecatetraenoylcarnitine [endoplasmic reticulum] + L-carnitine [cytosol]
   Genes: SLC22A5

13. (reversible)
   (6Z,9Z,12Z,15Z)-octadecatetraenoylcarnitine [endoplasmic reticulum] + L-carnitine [cytosol] => (6Z,9Z,12Z,15Z)-octadecatetraenoylcarnitine [cytosol] + L-carnitine [endoplasmic reticulum]
   Genes: SLC22A5

14. HMR_2863
   (8Z,11Z,14Z,17Z)-eicosatetraenoylcarnitine [cytosol] + L-carnitine [endoplasmic reticulum] => (8Z,11Z,14Z,17Z)-eicosatetraenoylcarnitine [endoplasmic reticulum] + L-carnitine [cytosol]
   Genes: SLC22A5

15. (reversible)
   (8Z,11Z,14Z,17Z)-eicosatetraenoylcarnitine [endoplasmic reticulum] + L-carnitine [cytosol] => (8Z,11Z,14Z,17Z)-eicosatetraenoylcarnitine [cytosol] + L-carnitine [endoplasmic reticulum]
   Genes: SLC22A5

16. HMR 2865
   (5Z,8Z,11Z,14Z,17Z)-eicosapentaenoylcarnitine [cytosol] + L-carnitine [endoplasmic reticulum] => (5Z,8Z,11Z,14Z,17Z)-eicosapentaenoylcarnitine [endoplasmic reticulum] + L-carnitine [cytosol]
   Genes: SLC22A5

17. (reversible)
   (5Z,8Z,11Z,14Z,17Z)-eicosapentaenoylcarnitine [endoplasmic reticulum] + L-carnitine [cytosol] => (5Z,8Z,11Z,14Z,17Z)-eicosapentaenoylcarnitine [cytosol] + L-carnitine [endoplasmic reticulum]
   Genes: SLC22A5

18. HMR_2867
   (7Z,10Z,13Z,16Z,19Z)-docosapentaenoylcarnitine [cytosol] + L-carnitine [endoplasmic reticulum] => (7Z,10Z,13Z,16Z,19Z)-docosapentaenoylcarnitine [endoplasmic reticulum] + L-carnitine [cytosol]
   Genes: SLC22A5

19. (reversible)
   (7Z,10Z,13Z,16Z,19Z)-docosapentaenoylcarnitine [endoplasmic reticulum] + L-carnitine [cytosol] => (7Z,10Z,13Z,16Z,19Z)-docosapentaenoylcarnitine [cytosol] + L-carnitine [endoplasmic reticulum]
   Genes: SLC22A5

20. HMR_2871
   (11Z,14Z,17Z)-eicosatrienoylcarnitine [cytosol] + L-carnitine [endoplasmic reticulum] => (11Z,14Z,17Z)-eicosatrienoylcarnitine [endoplasmic reticulum] + L-carnitine [cytosol]
   Genes: SLC22A5

21. (reversible)
   (11Z,14Z,17Z)-eicosatrienoylcarnitine [endoplasmic reticulum] + L-carnitine [cytosol] => (11Z,14Z,17Z)-eicosatrienoylcarnitine [cytosol] + L-carnitine [endoplasmic reticulum]
   Genes: SLC22A5

22. HMR_2873
   13,16,19-docosatrienoylcarnitine [cytosol] + L-carnitine [endoplasmic reticulum] => 13,16,19-docosatrienoylcarnitine [endoplasmic reticulum] + L-carnitine [cytosol]
   Genes: SLC22A5

23. (reversible)
   13,16,19-docosatrienoylcarnitine [endoplasmic reticulum] + L-carnitine [cytosol] => 13,16,19-docosatrienoylcarnitine [cytosol] + L-carnitine [endoplasmic reticulum]
   Genes: SLC22A5

24. HMR_2875
   10,13,16,19-docosatetraenoylcarnitine [cytosol] + L-carnitine [endoplasmic reticulum] => 10,13,16,19-docosatetraenoylcarnitine [endoplasmic reticulum] + L-carnitine [cytosol]
   Genes: SLC22A5

25. (reversible)
   10,13,16,19-docosatetraenoylcarnitine [endoplasmic reticulum] + L-carnitine [cytosol] => 10,13,16,19-docosatetraenoylcarnitine [cytosol] + L-carnitine [endoplasmic reticulum]
   Genes: SLC22A5

26. HMR_2878
   12,15,18,21-tetracosatetraenoylcarnitine [cytosol] + L-carnitine [endoplasmic reticulum] => 12,15,18,21-tetracosatetraenoylcarnitine [endoplasmic reticulum] + L-carnitine [cytosol]
   Genes: SLC22A5

27. (reversible)
   12,15,18,21-tetracosatetraenoylcarnitine [endoplasmic reticulum] + L-carnitine [cytosol] => 12,15,18,21-tetracosatetraenoylcarnitine [cytosol] + L-carnitine [endoplasmic reticulum]
   Genes: SLC22A5

28. HMR_2898
   (4Z,7Z,10Z,13Z,16Z)-docosapentaenoylcarnitine [cytosol] + L-carnitine [endoplasmic reticulum] => (4Z,7Z,10Z,13Z,16Z)-docosapentaenoylcarnitine [endoplasmic reticulum] + L-carnitine [cytosol]
   Genes: SLC22A5

29. (reversible)
   (4Z,7Z,10Z,13Z,16Z)-docosapentaenoylcarnitine [endoplasmic reticulum] + L-carnitine [cytosol] => (4Z,7Z,10Z,13Z,16Z)-docosapentaenoylcarnitine [cytosol] + L-carnitine [endoplasmic reticulum]
   Genes: SLC22A5

30. HMR_2902
   (13Z,16Z)-docosadienoylcarnitine [cytosol] + L-carnitine [endoplasmic reticulum] => (13Z,16Z)-docosadienoylcarnitine [endoplasmic reticulum] + L-carnitine [cytosol]
   Genes: SLC22A5

31. (reversible)
   (13Z,16Z)-docosadienoylcarnitine [endoplasmic reticulum] + L-carnitine [cytosol] => (13Z,16Z)-docosadienoylcarnitine [cytosol] + L-carnitine [endoplasmic reticulum]
   Genes: SLC22A5

32. HMR_2904
   10,13,16-docosatrienoylcarnitine [cytosol] + L-carnitine [endoplasmic reticulum] => 10,13,16-docosatrienoylcarnitine [endoplasmic reticulum] + L-carnitine [cytosol]
   Genes: SLC22A5

33. (reversible)
   10,13,16-docosatrienoylcarnitine [endoplasmic reticulum] + L-carnitine [cytosol] => 10,13,16-docosatrienoylcarnitine [cytosol] + L-carnitine [endoplasmic reticulum]
   Genes: SLC22A5

34. HMR_2913
   (15Z)-tetracosenoylcarnitine [cytosol] + L-carnitine [endoplasmic reticulum] => (15Z)-tetracosenoylcarnitine [endoplasmic reticulum] + L-carnitine [cytosol]
   Genes: SLC22A5

35. (reversible)
   (15Z)-tetracosenoylcarnitine [endoplasmic reticulum] + L-carnitine [cytosol] => (15Z)-tetracosenoylcarnitine [cytosol] + L-carnitine [endoplasmic reticulum]
   Genes: SLC22A5

36. (reversible) (arm)
   (15Z)-tetracosenoylcarnitine + CoA => pmet_HMR_2912_REV  (cytosol)
   Genes: CPT1A or CPT1C or CPT1B

37. (reversible) (No1)
   0.0057438 prot_P50416 [extracellular] + pmet_HMR_2912_REV [cytosol] => (15Z)-tetracosenoyl-CoA [cytosol] + L-carnitine [cytosol]
   Genes: CPT1A

38. (arm)
   (15Z)-tetracosenoyl-CoA + L-carnitine => pmet_HMR_2912  (cytosol)
   Genes: CPT1A or CPT1C or CPT1B

39. (No1)
   0.0057438 prot_P50416 [extracellular] + pmet_HMR_2912 [cytosol] => (15Z)-tetracosenoylcarnitine [cytosol] + CoA [cytosol]
   Genes: CPT1A

40. (No2)
   0.0057438 prot_Q8TCG5 [extracellular] + pmet_HMR_2912 [cytosol] => (15Z)-tetracosenoylcarnitine [cytosol] + CoA [cytosol]
   Genes: CPT1C

41. (No3)
   0.0057438 prot_Q92523 [extracellular] + pmet_HMR_2912 [cytosol] => (15Z)-tetracosenoylcarnitine [cytosol] + CoA [cytosol]
   Genes: CPT1B

42. HMR_2787
   dodecanoylcarnitine [endoplasmic reticulum] + L-carnitine [cytosol] => dodecanoylcarnitine [cytosol] + L-carnitine [endoplasmic reticulum]
   Genes: SLC22A5

43. (reversible)
   dodecanoylcarnitine [cytosol] + L-carnitine [endoplasmic reticulum] => dodecanoylcarnitine [endoplasmic reticulum] + L-carnitine [cytosol]
   Genes: SLC22A5

44. (No1)
   CoA [endoplasmic reticulum] + dodecanoylcarnitine [endoplasmic reticulum] + 7.215e-06 prot_P43155 [extracellular] => lauroyl-CoA [endoplasmic reticulum] + L-carnitine [endoplasmic reticulum]
   Genes: CRAT

45. (reversible) (No1)
   lauroyl-CoA [endoplasmic reticulum] + L-carnitine [endoplasmic reticulum] + 7.215e-06 prot_P43155 [extracellular] => CoA [endoplasmic reticulum] + dodecanoylcarnitine [endoplasmic reticulum]
   Genes: CRAT

46. HMR_2922
   (9Z,12Z,15Z,18Z,21Z)-tetracosapentaenoylcarnitine [cytosol] + L-carnitine [endoplasmic reticulum] => (9Z,12Z,15Z,18Z,21Z)-tetracosapentaenoylcarnitine [endoplasmic reticulum] + L-carnitine [cytosol]
   Genes: SLC22A5

47. (reversible)
   (9Z,12Z,15Z,18Z,21Z)-tetracosapentaenoylcarnitine [endoplasmic reticulum] + L-carnitine [cytosol] => (9Z,12Z,15Z,18Z,21Z)-tetracosapentaenoylcarnitine [cytosol] + L-carnitine [endoplasmic reticulum]
   Genes: SLC22A5

48. (reversible) (arm)
   (9Z,12Z,15Z,18Z,21Z)-tetracosapentaenoylcarnitine + CoA => pmet_HMR_2921_REV  (cytosol)
   Genes: CPT1A or CPT1C or CPT1B

49. (reversible) (No1)
   0.0057438 prot_P50416 [extracellular] + pmet_HMR_2921_REV [cytosol] => (9Z,12Z,15Z,18Z,21Z)-tetracosapentaenoyl-CoA [cytosol] + L-carnitine [cytosol]
   Genes: CPT1A

50. (arm)
   (9Z,12Z,15Z,18Z,21Z)-tetracosapentaenoyl-CoA + L-carnitine => pmet_HMR_2921  (cytosol)
   Genes: CPT1A or CPT1C or CPT1B

51. (No1)
   0.0057438 prot_P50416 [extracellular] + pmet_HMR_2921 [cytosol] => (9Z,12Z,15Z,18Z,21Z)-tetracosapentaenoylcarnitine [cytosol] + CoA [cytosol]
   Genes: CPT1A

52. (No2)
   0.0057438 prot_Q8TCG5 [extracellular] + pmet_HMR_2921 [cytosol] => (9Z,12Z,15Z,18Z,21Z)-tetracosapentaenoylcarnitine [cytosol] + CoA [cytosol]
   Genes: CPT1C

53. (No3)
   0.0057438 prot_Q92523 [extracellular] + pmet_HMR_2921 [cytosol] => (9Z,12Z,15Z,18Z,21Z)-tetracosapentaenoylcarnitine [cytosol] + CoA [cytosol]
   Genes: CPT1B

54. HMR_2789
   L-carnitine [cytosol] + tridecanoylcarnitine [endoplasmic reticulum] => L-carnitine [endoplasmic reticulum] + tridecanoylcarnitine [cytosol]
   Genes: SLC22A5

55. HMR_2925
   (9Z,12Z,15Z,18Z)-tetracosatetraenoylcarnitine [cytosol] + L-carnitine [endoplasmic reticulum] => (9Z,12Z,15Z,18Z)-tetracosatetraenoylcarnitine [endoplasmic reticulum] + L-carnitine [cytosol]
   Genes: SLC22A5

56. (reversible)
   (9Z,12Z,15Z,18Z)-tetracosatetraenoylcarnitine [endoplasmic reticulum] + L-carnitine [cytosol] => (9Z,12Z,15Z,18Z)-tetracosatetraenoylcarnitine [cytosol] + L-carnitine [endoplasmic reticulum]
   Genes: SLC22A5

57. (reversible) (arm)
   (9Z,12Z,15Z,18Z)-tetracosatetraenoylcarnitine + CoA => pmet_HMR_2924_REV  (cytosol)
   Genes: CPT1A or CPT1C or CPT1B

58. (reversible) (No1)
   0.0057438 prot_P50416 [extracellular] + pmet_HMR_2924_REV [cytosol] => (9Z,12Z,15Z,18Z)-tetracosatetraenoyl-CoA [cytosol] + L-carnitine [cytosol]
   Genes: CPT1A

59. (arm)
   (9Z,12Z,15Z,18Z)-tetracosatetraenoyl-CoA + L-carnitine => pmet_HMR_2924  (cytosol)
   Genes: CPT1A or CPT1C or CPT1B

60. (No1)
   0.0057438 prot_P50416 [extracellular] + pmet_HMR_2924 [cytosol] => (9Z,12Z,15Z,18Z)-tetracosatetraenoylcarnitine [cytosol] + CoA [cytosol]
   Genes: CPT1A

61. (No2)
   0.0057438 prot_Q8TCG5 [extracellular] + pmet_HMR_2924 [cytosol] => (9Z,12Z,15Z,18Z)-tetracosatetraenoylcarnitine [cytosol] + CoA [cytosol]
   Genes: CPT1C

62. (No3)
   0.0057438 prot_Q92523 [extracellular] + pmet_HMR_2924 [cytosol] => (9Z,12Z,15Z,18Z)-tetracosatetraenoylcarnitine [cytosol] + CoA [cytosol]
   Genes: CPT1B

63. HMR_2791
   L-carnitine [cytosol] + tetradecanoylcarnitine [endoplasmic reticulum] => L-carnitine [endoplasmic reticulum] + tetradecanoylcarnitine [cytosol]
   Genes: SLC22A5

64. HMR_2928
   (6Z,9Z,12Z,15Z,18Z)-tetracosapentaenoylcarnitine [cytosol] + L-carnitine [endoplasmic reticulum] => (6Z,9Z,12Z,15Z,18Z)-tetracosapentaenoylcarnitine [endoplasmic reticulum] + L-carnitine [cytosol]
   Genes: SLC22A5

65. (reversible)
   (6Z,9Z,12Z,15Z,18Z)-tetracosapentaenoylcarnitine [endoplasmic reticulum] + L-carnitine [cytosol] => (6Z,9Z,12Z,15Z,18Z)-tetracosapentaenoylcarnitine [cytosol] + L-carnitine [endoplasmic reticulum]
   Genes: SLC22A5

66. (reversible) (arm)
   (6Z,9Z,12Z,15Z,18Z)-tetracosapentaenoylcarnitine + CoA => pmet_HMR_2927_REV  (cytosol)
   Genes: CPT1A or CPT1C or CPT1B

67. (reversible) (No1)
   0.0057438 prot_P50416 [extracellular] + pmet_HMR_2927_REV [cytosol] => (6Z,9Z,12Z,15Z,18Z)-tetracosapentaenoyl-CoA [cytosol] + L-carnitine [cytosol]
   Genes: CPT1A

68. (arm)
   (6Z,9Z,12Z,15Z,18Z)-tetracosapentaenoyl-CoA + L-carnitine => pmet_HMR_2927  (cytosol)
   Genes: CPT1A or CPT1C or CPT1B

69. (No1)
   0.0057438 prot_P50416 [extracellular] + pmet_HMR_2927 [cytosol] => (6Z,9Z,12Z,15Z,18Z)-tetracosapentaenoylcarnitine [cytosol] + CoA [cytosol]
   Genes: CPT1A

70. (No2)
   0.0057438 prot_Q8TCG5 [extracellular] + pmet_HMR_2927 [cytosol] => (6Z,9Z,12Z,15Z,18Z)-tetracosapentaenoylcarnitine [cytosol] + CoA [cytosol]
   Genes: CPT1C

71. (No3)
   0.0057438 prot_Q92523 [extracellular] + pmet_HMR_2927 [cytosol] => (6Z,9Z,12Z,15Z,18Z)-tetracosapentaenoylcarnitine [cytosol] + CoA [cytosol]
   Genes: CPT1B

72. HMR_2793
   L-carnitine [cytosol] + tetradecenoylcarnitine(5) [endoplasmic reticulum] => L-carnitine [endoplasmic reticulum] + tetradecenoylcarnitine(5) [cytosol]
   Genes: SLC22A5

73. HMR_2931
   (6Z,9Z,12Z,15Z,18Z,21Z)-tetracosahexaenoylcarnitine [cytosol] + L-carnitine [endoplasmic reticulum] => (6Z,9Z,12Z,15Z,18Z,21Z)-tetracosahexaenoylcarnitine [endoplasmic reticulum] + L-carnitine [cytosol]
   Genes: SLC22A5

74. (reversible)
   (6Z,9Z,12Z,15Z,18Z,21Z)-tetracosahexaenoylcarnitine [endoplasmic reticulum] + L-carnitine [cytosol] => (6Z,9Z,12Z,15Z,18Z,21Z)-tetracosahexaenoylcarnitine [cytosol] + L-carnitine [endoplasmic reticulum]
   Genes: SLC22A5

75. (reversible) (arm)
   (6Z,9Z,12Z,15Z,18Z,21Z)-tetracosahexaenoylcarnitine + CoA => pmet_HMR_2930_REV  (cytosol)
   Genes: CPT1A or CPT1C or CPT1B

76. (reversible) (No1)
   0.0057438 prot_P50416 [extracellular] + pmet_HMR_2930_REV [cytosol] => (6Z,9Z,12Z,15Z,18Z,21Z)-tetracosahexaenoyl-CoA [cytosol] + L-carnitine [cytosol]
   Genes: CPT1A

77. (arm)
   (6Z,9Z,12Z,15Z,18Z,21Z)-tetracosahexaenoyl-CoA + L-carnitine => pmet_HMR_2930  (cytosol)
   Genes: CPT1A or CPT1C or CPT1B

78. (No1)
   0.0057438 prot_P50416 [extracellular] + pmet_HMR_2930 [cytosol] => (6Z,9Z,12Z,15Z,18Z,21Z)-tetracosahexaenoylcarnitine [cytosol] + CoA [cytosol]
   Genes: CPT1A

79. (No2)
   0.0057438 prot_Q8TCG5 [extracellular] + pmet_HMR_2930 [cytosol] => (6Z,9Z,12Z,15Z,18Z,21Z)-tetracosahexaenoylcarnitine [cytosol] + CoA [cytosol]
   Genes: CPT1C

80. (No3)
   0.0057438 prot_Q92523 [extracellular] + pmet_HMR_2930 [cytosol] => (6Z,9Z,12Z,15Z,18Z,21Z)-tetracosahexaenoylcarnitine [cytosol] + CoA [cytosol]
   Genes: CPT1B

81. HMR_2795
   L-carnitine [cytosol] + tetradecenoylcarnitine(7) [endoplasmic reticulum] => L-carnitine [endoplasmic reticulum] + tetradecenoylcarnitine(7) [cytosol]
   Genes: SLC22A5

82. (reversible)
   L-carnitine [endoplasmic reticulum] + O-acetylcarnitine [cytosol] => L-carnitine [cytosol] + O-acetylcarnitine [endoplasmic reticulum]
   Genes: SLC22A5

83. HMR_2797
   L-carnitine [cytosol] + tetradecenoylcarnitine(9) [endoplasmic reticulum] => L-carnitine [endoplasmic reticulum] + tetradecenoylcarnitine(9) [cytosol]
   Genes: SLC22A5

84. (reversible)
   L-carnitine [endoplasmic reticulum] + malonyl-carnitin [cytosol] => L-carnitine [cytosol] + malonyl-carnitin [endoplasmic reticulum]
   Genes: SLC25A20 or SLC25A29

85. HMR_2799
   L-carnitine [cytosol] + pentadecanoylcarnitine [endoplasmic reticulum] => L-carnitine [endoplasmic reticulum] + pentadecanoylcarnitine [cytosol]
   Genes: SLC22A5

86. (reversible)
   L-carnitine [endoplasmic reticulum] + tridecanoylcarnitine [cytosol] => L-carnitine [cytosol] + tridecanoylcarnitine [endoplasmic reticulum]
   Genes: SLC22A5

87. HMR_2801
   L-carnitine [cytosol] + L-palmitoylcarnitine [endoplasmic reticulum] => L-carnitine [endoplasmic reticulum] + L-palmitoylcarnitine [cytosol]
   Genes: SLC22A5

88. (reversible)
   L-carnitine [endoplasmic reticulum] + tetradecanoylcarnitine [cytosol] => L-carnitine [cytosol] + tetradecanoylcarnitine [endoplasmic reticulum]
   Genes: SLC22A5

89. HMR_2805
   hexadecenoylcarnitine(9) [endoplasmic reticulum] + L-carnitine [cytosol] => hexadecenoylcarnitine(9) [cytosol] + L-carnitine [endoplasmic reticulum]
   Genes: SLC22A5

90. (reversible)
   hexadecenoylcarnitine(9) [cytosol] + L-carnitine [endoplasmic reticulum] => hexadecenoylcarnitine(9) [endoplasmic reticulum] + L-carnitine [cytosol]
   Genes: SLC22A5

91. (reversible) (No1)
   CoA [endoplasmic reticulum] + hexadecenoylcarnitine(9) [endoplasmic reticulum] + 7.215e-06 prot_P43155 [extracellular] => 7-hexadecenoyl-CoA [endoplasmic reticulum] + L-carnitine [endoplasmic reticulum]
   Genes: CRAT

92. (No1)
   7-hexadecenoyl-CoA [endoplasmic reticulum] + L-carnitine [endoplasmic reticulum] + 7.215e-06 prot_P43155 [extracellular] => CoA [endoplasmic reticulum] + hexadecenoylcarnitine(9) [endoplasmic reticulum]
   Genes: CRAT

93. (reversible)
   L-carnitine [endoplasmic reticulum] + tetradecenoylcarnitine(5) [cytosol] => L-carnitine [cytosol] + tetradecenoylcarnitine(5) [endoplasmic reticulum]
   Genes: SLC22A5

94. HMR_2807
   L-carnitine [cytosol] + palmitoleoyl-carnitine [endoplasmic reticulum] => L-carnitine [endoplasmic reticulum] + palmitoleoyl-carnitine [cytosol]
   Genes: SLC22A5

95. (reversible)
   L-carnitine [endoplasmic reticulum] + tetradecenoylcarnitine(7) [cytosol] => L-carnitine [cytosol] + tetradecenoylcarnitine(7) [endoplasmic reticulum]
   Genes: SLC22A5

96. HMR_2811
   heptadecanoylcarnitine [endoplasmic reticulum] + L-carnitine [cytosol] => heptadecanoylcarnitine [cytosol] + L-carnitine [endoplasmic reticulum]
   Genes: SLC22A5

97. (reversible)
   heptadecanoylcarnitine [cytosol] + L-carnitine [endoplasmic reticulum] => heptadecanoylcarnitine [endoplasmic reticulum] + L-carnitine [cytosol]
   Genes: SLC22A5

98. (No1)
   CoA [endoplasmic reticulum] + heptadecanoylcarnitine [endoplasmic reticulum] + 7.215e-06 prot_P43155 [extracellular] => heptadecanoyl-CoA [endoplasmic reticulum] + L-carnitine [endoplasmic reticulum]
   Genes: CRAT

99. (reversible) (No1)
   heptadecanoyl-CoA [endoplasmic reticulum] + L-carnitine [endoplasmic reticulum] + 7.215e-06 prot_P43155 [extracellular] => CoA [endoplasmic reticulum] + heptadecanoylcarnitine [endoplasmic reticulum]
   Genes: CRAT

100. (reversible)
   L-carnitine [endoplasmic reticulum] + tetradecenoylcarnitine(9) [cytosol] => L-carnitine [cytosol] + tetradecenoylcarnitine(9) [endoplasmic reticulum]
   Genes: SLC22A5

101. HMR_2813
   heptadecenoylcarnitine(7) [endoplasmic reticulum] + L-carnitine [cytosol] => heptadecenoylcarnitine(7) [cytosol] + L-carnitine [endoplasmic reticulum]
   Genes: SLC22A5

102. (reversible)
   heptadecenoylcarnitine(7) [cytosol] + L-carnitine [endoplasmic reticulum] => heptadecenoylcarnitine(7) [endoplasmic reticulum] + L-carnitine [cytosol]
   Genes: SLC22A5

103. (reversible) (No1)
   CoA [endoplasmic reticulum] + heptadecenoylcarnitine(7) [endoplasmic reticulum] + 7.215e-06 prot_P43155 [extracellular] => (10Z)-heptadecenoyl-CoA [endoplasmic reticulum] + L-carnitine [endoplasmic reticulum]
   Genes: CRAT

104. (No1)
   (10Z)-heptadecenoyl-CoA [endoplasmic reticulum] + L-carnitine [endoplasmic reticulum] + 7.215e-06 prot_P43155 [extracellular] => CoA [endoplasmic reticulum] + heptadecenoylcarnitine(7) [endoplasmic reticulum]
   Genes: CRAT

105. (reversible)
   L-carnitine [endoplasmic reticulum] + pentadecanoylcarnitine [cytosol] => L-carnitine [cytosol] + pentadecanoylcarnitine [endoplasmic reticulum]
   Genes: SLC22A5

106. HMR_2815
   heptadecenoylcarnitine(8) [endoplasmic reticulum] + L-carnitine [cytosol] => heptadecenoylcarnitine(8) [cytosol] + L-carnitine [endoplasmic reticulum]
   Genes: SLC22A5

107. (reversible)
   heptadecenoylcarnitine(8) [cytosol] + L-carnitine [endoplasmic reticulum] => heptadecenoylcarnitine(8) [endoplasmic reticulum] + L-carnitine [cytosol]
   Genes: SLC22A5

108. (reversible) (No1)
   CoA [endoplasmic reticulum] + heptadecenoylcarnitine(8) [endoplasmic reticulum] + 7.215e-06 prot_P43155 [extracellular] => 9-heptadecenoyl-CoA [endoplasmic reticulum] + L-carnitine [endoplasmic reticulum]
   Genes: CRAT

109. (No1)
   9-heptadecenoyl-CoA [endoplasmic reticulum] + L-carnitine [endoplasmic reticulum] + 7.215e-06 prot_P43155 [extracellular] => CoA [endoplasmic reticulum] + heptadecenoylcarnitine(8) [endoplasmic reticulum]
   Genes: CRAT

110. (reversible)
   L-carnitine [endoplasmic reticulum] + L-palmitoylcarnitine [cytosol] => L-carnitine [cytosol] + L-palmitoylcarnitine [endoplasmic reticulum]
   Genes: SLC22A5

111. HMR 2817
   L-carnitine [cytosol] + stearoylcarnitine [endoplasmic reticulum] => L-carnitine [endoplasmic reticulum] + stearoylcarnitine [cytosol]
   Genes: SLC22A5

112. (reversible)
   L-carnitine [endoplasmic reticulum] + palmitoleoyl-carnitine [cytosol] => L-carnitine [cytosol] + palmitoleoyl-carnitine [endoplasmic reticulum]
   Genes: SLC22A5

113. HMR 2821
   L-carnitine [cytosol] + octadecenoylcarnitine(5) [endoplasmic reticulum] => L-carnitine [endoplasmic reticulum] + octadecenoylcarnitine(5) [cytosol]
   Genes: SLC22A5

114. (reversible)
   L-carnitine [endoplasmic reticulum] + stearoylcarnitine [cytosol] => L-carnitine [cytosol] + stearoylcarnitine [endoplasmic reticulum]
   Genes: SLC22A5

115. HMR_2823
   L-carnitine [cytosol] + octadecenoylcarnitine(7) [endoplasmic reticulum] => L-carnitine [endoplasmic reticulum] + octadecenoylcarnitine(7) [cytosol]
   Genes: SLC22A5

116. (reversible)
   L-carnitine [endoplasmic reticulum] + octadecenoylcarnitine(5) [cytosol] => L-carnitine [cytosol] + octadecenoylcarnitine(5) [endoplasmic reticulum]
   Genes: SLC22A5

117. HMR_2831
   L-carnitine [cytosol] + octadecenoylcarnitine(11) [endoplasmic reticulum] => L-carnitine [endoplasmic reticulum] + octadecenoylcarnitine(11) [cytosol]
   Genes: SLC22A5

118. (reversible)
   L-carnitine [endoplasmic reticulum] + octadecenoylcarnitine(7) [cytosol] => L-carnitine [cytosol] + octadecenoylcarnitine(7) [endoplasmic reticulum]
   Genes: SLC22A5

119. HMR_2835
   L-carnitine [cytosol] + nonadecanoylcarnitine [endoplasmic reticulum] => L-carnitine [endoplasmic reticulum] + nonadecanoylcarnitine [cytosol]
   Genes: SLC22A5

120. (reversible)
   L-carnitine [endoplasmic reticulum] + octadecenoylcarnitine(11) [cytosol] => L-carnitine [cytosol] + octadecenoylcarnitine(11) [endoplasmic reticulum]
   Genes: SLC22A5

121. HMR_2837
   eicosanoylcarnitine [endoplasmic reticulum] + L-carnitine [cytosol] => eicosanoylcarnitine [cytosol] + L-carnitine [endoplasmic reticulum]
   Genes: SLC22A5

122. (reversible)
   eicosanoylcarnitine [cytosol] + L-carnitine [endoplasmic reticulum] => eicosanoylcarnitine [endoplasmic reticulum] + L-carnitine [cytosol]
   Genes: SLC22A5

123. (No1)
   CoA [endoplasmic reticulum] + eicosanoylcarnitine [endoplasmic reticulum] + 7.215e-06 prot_P43155 [extracellular] => eicosanoyl-CoA [endoplasmic reticulum] + L-carnitine [endoplasmic reticulum]
   Genes: CRAT

124. (reversible) (No1)
   eicosanoyl-CoA [endoplasmic reticulum] + L-carnitine [endoplasmic reticulum] + 7.215e-06 prot_P43155 [extracellular] => CoA [endoplasmic reticulum] + eicosanoylcarnitine [endoplasmic reticulum]
   Genes: CRAT

125. (reversible)
   L-carnitine [endoplasmic reticulum] + nonadecanoylcarnitine [cytosol] => L-carnitine [cytosol] + nonadecanoylcarnitine [endoplasmic reticulum]
   Genes: SLC22A5

126. HMR_2839
   eicosenoylcarnitine(9) [endoplasmic reticulum] + L-carnitine [cytosol] => eicosenoylcarnitine(9) [cytosol] + L-carnitine [endoplasmic reticulum]
   Genes: SLC22A5

127. (reversible)
   eicosenoylcarnitine(9) [cytosol] + L-carnitine [endoplasmic reticulum] => eicosenoylcarnitine(9) [endoplasmic reticulum] + L-carnitine [cytosol]
   Genes: SLC22A5

128. (reversible) (No1)
   CoA [endoplasmic reticulum] + eicosenoylcarnitine(9) [endoplasmic reticulum] + 7.215e-06 prot_P43155 [extracellular] => (11Z)-eicosenoyl-CoA [endoplasmic reticulum] + L-carnitine [endoplasmic reticulum]
   Genes: CRAT

129. (No1)
   (11Z)-eicosenoyl-CoA [endoplasmic reticulum] + L-carnitine [endoplasmic reticulum] + 7.215e-06 prot_P43155 [extracellular] => CoA [endoplasmic reticulum] + eicosenoylcarnitine(9) [endoplasmic reticulum]
   Genes: CRAT

130. (reversible)
   eicosenoylcarnitine(11) [cytosol] + L-carnitine [endoplasmic reticulum] => eicosenoylcarnitine(11) [endoplasmic reticulum] + L-carnitine [cytosol]
   Genes: SLC22A5

131. HMR_2841
   eicosenoylcarnitine(11) [endoplasmic reticulum] + L-carnitine [cytosol] => eicosenoylcarnitine(11) [cytosol] + L-carnitine [endoplasmic reticulum]
   Genes: SLC22A5

132. (reversible)
   eicosenoylcarnitine(7) [cytosol] + L-carnitine [endoplasmic reticulum] => eicosenoylcarnitine(7) [endoplasmic reticulum] + L-carnitine [cytosol]
   Genes: SLC22A5

133. HMR_2843
   eicosenoylcarnitine(7) [endoplasmic reticulum] + L-carnitine [cytosol] => eicosenoylcarnitine(7) [cytosol] + L-carnitine [endoplasmic reticulum]
   Genes: SLC22A5

134. (reversible)
   heneicosanoylcarnitine [cytosol] + L-carnitine [endoplasmic reticulum] => heneicosanoylcarnitine [endoplasmic reticulum] + L-carnitine [cytosol]
   Genes: SLC22A5

135. HMR_2849
   heneicosanoylcarnitine [endoplasmic reticulum] + L-carnitine [cytosol] => heneicosanoylcarnitine [cytosol] + L-carnitine [endoplasmic reticulum]
   Genes: SLC22A5

136. (reversible)
   docosanoylcarnitine [cytosol] + L-carnitine [endoplasmic reticulum] => docosanoylcarnitine [endoplasmic reticulum] + L-carnitine [cytosol]
   Genes: SLC22A5

137. HMR 2851
   docosanoylcarnitine [endoplasmic reticulum] + L-carnitine [cytosol] => docosanoylcarnitine [cytosol] + L-carnitine [endoplasmic reticulum]
   Genes: SLC22A5

138. (reversible)
   docosenoylcarnitine [cytosol] + L-carnitine [endoplasmic reticulum] => docosenoylcarnitine [endoplasmic reticulum] + L-carnitine [cytosol]
   Genes: SLC22A5

139. HMR_2853
   docosenoylcarnitine [endoplasmic reticulum] + L-carnitine [cytosol] => docosenoylcarnitine [cytosol] + L-carnitine [endoplasmic reticulum]
   Genes: SLC22A5

140. (reversible)
   docosenoylcarnitine(11) [cytosol] + L-carnitine [endoplasmic reticulum] => docosenoylcarnitine(11) [endoplasmic reticulum] + L-carnitine [cytosol]
   Genes: SLC22A5

141. HMR_2855
   docosenoylcarnitine(11) [endoplasmic reticulum] + L-carnitine [cytosol] => docosenoylcarnitine(11) [cytosol] + L-carnitine [endoplasmic reticulum]
   Genes: SLC22A5

142. (reversible)
   L-carnitine [endoplasmic reticulum] + octadecatrienoylcarnitine [cytosol] => L-carnitine [cytosol] + octadecatrienoylcarnitine [endoplasmic reticulum]
   Genes: SLC22A5

143. HMR 2857
   L-carnitine [cytosol] + octadecatrienoylcarnitine [endoplasmic reticulum] => L-carnitine [endoplasmic reticulum] + octadecatrienoylcarnitine [cytosol]
   Genes: SLC22A5

144. (reversible)
   docosahexaenoylcarnitine [cytosol] + L-carnitine [endoplasmic reticulum] => docosahexaenoylcarnitine [endoplasmic reticulum] + L-carnitine [cytosol]
   Genes: SLC22A5

145. HMR_2869
   docosahexaenoylcarnitine [endoplasmic reticulum] + L-carnitine [cytosol] => docosahexaenoylcarnitine [cytosol] + L-carnitine [endoplasmic reticulum]
   Genes: SLC22A5

146. (reversible)
   L-carnitine [endoplasmic reticulum] + linoleic-carnitine [cytosol] => L-carnitine [cytosol] + linoleic-carnitine [endoplasmic reticulum]
   Genes: SLC22A5

147. HMR_2880
   L-carnitine [cytosol] + linoleic-carnitine [endoplasmic reticulum] => L-carnitine [endoplasmic reticulum] + linoleic-carnitine [cytosol]
   Genes: SLC22A5

148. (reversible)
   gamma-linolenoylcarnitine [cytosol] + L-carnitine [endoplasmic reticulum] => gamma-linolenoylcarnitine [endoplasmic reticulum] + L-carnitine [cytosol]
   Genes: SLC22A5

149. HMR 2884
   gamma-linolenoylcarnitine [endoplasmic reticulum] + L-carnitine [cytosol] => gamma-linolenoylcarnitine [cytosol] + L-carnitine [endoplasmic reticulum]
   Genes: SLC22A5

150. (reversible)
   eicosatrienoylcarnitine [cytosol] + L-carnitine [endoplasmic reticulum] => eicosatrienoylcarnitine [endoplasmic reticulum] + L-carnitine [cytosol]
   Genes: SLC22A5

151. HMR 2888
   eicosatrienoylcarnitine [endoplasmic reticulum] + L-carnitine [cytosol] => eicosatrienoylcarnitine [cytosol] + L-carnitine [endoplasmic reticulum]
   Genes: SLC22A5

152. (reversible)
   arachidonyl-carnitine [cytosol] + L-carnitine [endoplasmic reticulum] => arachidonyl-carnitine [endoplasmic reticulum] + L-carnitine [cytosol]
   Genes: SLC22A5

153. HMR_2892
   arachidonyl-carnitine [endoplasmic reticulum] + L-carnitine [cytosol] => arachidonyl-carnitine [cytosol] + L-carnitine [endoplasmic reticulum]
   Genes: SLC22A5

154. (reversible)
   L-carnitine [endoplasmic reticulum] + ocosatetraenoylcarnitine [cytosol] => L-carnitine [cytosol] + ocosatetraenoylcarnitine [endoplasmic reticulum]
   Genes: SLC22A5

155. HMR_2896
   L-carnitine [cytosol] + ocosatetraenoylcarnitine [endoplasmic reticulum] => L-carnitine [endoplasmic reticulum] + ocosatetraenoylcarnitine [cytosol]
   Genes: SLC22A5

156. (reversible)
   eicosadienoylcarnitine [cytosol] + L-carnitine [endoplasmic reticulum] => eicosadienoylcarnitine [endoplasmic reticulum] + L-carnitine [cytosol]
   Genes: SLC22A5

157. HMR_2900
   eicosadienoylcarnitine [endoplasmic reticulum] + L-carnitine [cytosol] => eicosadienoylcarnitine [cytosol] + L-carnitine [endoplasmic reticulum]
   Genes: SLC22A5

158. (reversible)
   L-carnitine [endoplasmic reticulum] + tricosanoylcarnitine [cytosol] => L-carnitine [cytosol] + tricosanoylcarnitine [endoplasmic reticulum]
   Genes: SLC22A5

159. HMR_2907
   L-carnitine [cytosol] + tricosanoylcarnitine [endoplasmic reticulum] => L-carnitine [endoplasmic reticulum] + tricosanoylcarnitine [cytosol]
   Genes: SLC22A5

160. (reversible)
   L-carnitine [endoplasmic reticulum] + tetracosanoylcarnitine [cytosol] => L-carnitine [cytosol] + tetracosanoylcarnitine [endoplasmic reticulum]
   Genes: SLC22A5

161. HMR_2910
   L-carnitine [cytosol] + tetracosanoylcarnitine [endoplasmic reticulum] => L-carnitine [endoplasmic reticulum] + tetracosanoylcarnitine [cytosol]
   Genes: SLC22A5

162. (reversible)
   hexacosanoylcarnitine [cytosol] + L-carnitine [endoplasmic reticulum] => hexacosanoylcarnitine [endoplasmic reticulum] + L-carnitine [cytosol]
   Genes: SLC22A5

163. HMR_2916
   hexacosanoylcarnitine [endoplasmic reticulum] + L-carnitine [cytosol] => hexacosanoylcarnitine [cytosol] + L-carnitine [endoplasmic reticulum]
   Genes: SLC22A5

164. (arm)
   CoA + hexacosanoylcarnitine => pmet_HMR_2915  (cytosol)
   Genes: CPT1A or CPT1C or CPT1B

165. (No1)
   0.0057438 prot_P50416 [extracellular] + pmet_HMR_2915 [cytosol] => hexacosanoyl-CoA [cytosol] + L-carnitine [cytosol]
   Genes: CPT1A

166. (reversible) (arm)
   hexacosanoyl-CoA + L-carnitine => pmet_HMR_2915_REV  (cytosol)
   Genes: CPT1A or CPT1C or CPT1B

167. (reversible) (No1)
   0.0057438 prot_P50416 [extracellular] + pmet_HMR_2915_REV [cytosol] => CoA [cytosol] + hexacosanoylcarnitine [cytosol]
   Genes: CPT1A

168. (reversible) (No2)
   0.0057438 prot_Q8TCG5 [extracellular] + pmet_HMR_2915_REV [cytosol] => CoA [cytosol] + hexacosanoylcarnitine [cytosol]
   Genes: CPT1C

169. (reversible) (No3)
   0.0057438 prot_Q92523 [extracellular] + pmet_HMR_2915_REV [cytosol] => CoA [cytosol] + hexacosanoylcarnitine [cytosol]
   Genes: CPT1B